A KEGG organism pathway
Organism: Rhizobium etli CFN 42 (Prokaryotes > Bacteria > Alphaproteobacteria > Rhizobium)
Derived from the reference map by orthology, which does not show that the pathway is active here.

## Reaction sequence 1
1. ADP => dADP. dADP + Thioredoxin disulfide + H2O <=> Thioredoxin + ADP (R02017, EC 1.17.4.1). Catalysed by ribonucleoside-diphosphate reductase alpha chain: nrd (RHE_CH01753), nrdE (RHE_CH03716); ribonucleoside-diphosphate reductase beta chain: nrdF (RHE_CH03715).
2. dADP <=> dATP. ATP + dADP <=> ADP + dATP (R01137, EC 2.7.4.6). Catalysed by nucleoside-diphosphate kinase: ndk (RHE_CH01472).
3. New starting compound: GDP => dGDP. dGDP + Thioredoxin disulfide + H2O <=> GDP + Thioredoxin (R02019, EC 1.17.4.1). Catalysed by ribonucleoside-diphosphate reductase alpha chain: nrd, nrdE; ribonucleoside-diphosphate reductase beta chain: nrdF.
4. dGDP <=> dGTP. ATP + dGDP <=> ADP + dGTP (R01857, EC 2.7.4.6). Catalysed by nucleoside-diphosphate kinase: ndk.
5. New starting compound: CDP => dCDP. dCDP + Thioredoxin disulfide + H2O <=> Thioredoxin + CDP (R02024, EC 1.17.4.1). Catalysed by ribonucleoside-diphosphate reductase alpha chain: nrd, nrdE; ribonucleoside-diphosphate reductase beta chain: nrdF.
6. dCDP <=> dCTP. ATP + dCDP <=> ADP + dCTP (R02326, EC 2.7.4.6). Catalysed by nucleoside-diphosphate kinase: ndk.
7. New starting compound: UDP <=> dUDP. dUDP + Thioredoxin disulfide + H2O <=> Thioredoxin + UDP (R02018, EC 1.17.4.1). Catalysed by ribonucleoside-diphosphate reductase alpha chain: nrd, nrdE; ribonucleoside-diphosphate reductase beta chain: nrdF.
8. dUDP <=> dUTP. ATP + dUDP <=> ADP + dUTP (R02331, EC 2.7.4.6). Catalysed by nucleoside-diphosphate kinase: ndk.

## Reaction sequence 2
1. UDP <=> dUDP. Reaction R02018 (nrd, nrdE, nrdF), as in step 7 of reaction sequence 1.
2. dUDP <=> dUTP. Reaction R02331 (ndk), as in step 8 of reaction sequence 1.
3. dUTP => dUMP. dUTP + H2O <=> dUMP + Diphosphate (R02100, EC 3.6.1.23). Catalysed by dUTP diphosphatase: dut (RHE_CH00330).
4. dUMP => dTMP. dUMP + 5,10-Methylenetetrahydrofolate <=> Dihydrofolate + dTMP (R02101, EC 2.1.1.45). Catalysed by thymidylate synthase: thyA (RHE_CH02799).
5. dTMP => dTDP. ATP + dTMP <=> ADP + dTDP (R02094, EC 2.7.4.9). Catalysed by dTMP kinase: tmk (RHE_CH02160).
6. dTDP <=> dTTP. ATP + dTDP <=> ADP + dTTP (R02093, EC 2.7.4.6). Catalysed by nucleoside-diphosphate kinase: ndk.

## Reaction sequence 3
1. IMP => Xanthosine 5'-phosphate. IMP + NAD+ + H2O <=> Xanthosine 5'-phosphate + NADH + H+ (R01130, EC 1.1.1.205). Catalysed by IMP dehydrogenase: guaB (RHE_CH00794).
2. Xanthosine 5'-phosphate => GMP. ATP + Xanthosine 5'-phosphate + Ammonia <=> AMP + Diphosphate + GMP (R01230, EC 6.3.5.2). Catalysed by GMP synthase (glutamine-hydrolysing): guaA1 (RHE_CH00297), guaA2 (RHE_CH03909). Alternatively: ATP + Xanthosine 5'-phosphate + L-Glutamine + H2O <=> AMP + Diphosphate + GMP + L-Glutamate (R01231, EC 6.3.5.2). Catalysed by GMP synthase (glutamine-hydrolysing): guaA1, guaA2.
3. GMP <=> GDP. ATP + GMP <=> ADP + GDP (R00332, EC 2.7.4.8). Catalysed by guanylate kinase: gmk2 (RHE_CH01448).
4. GDP <=> GTP. ATP + GDP <=> ADP + GTP (R00330, EC 2.7.4.6). Catalysed by nucleoside-diphosphate kinase: ndk.

## Reaction sequence 4
1. UMP <=> UDP. ATP + UMP <=> ADP + UDP (R00158, EC 2.7.4.22). Catalysed by uridylate kinase: pyrH (RHE_CH01915).
2. UDP <=> UTP. ATP + UDP <=> ADP + UTP (R00156, EC 2.7.4.6). Catalysed by nucleoside-diphosphate kinase: ndk.
3. UTP => CTP. ATP + UTP + Ammonia <=> ADP + Orthophosphate + CTP (R00571, EC 6.3.4.2). Catalysed by CTP synthase: pyrG (RHE_CH02184). Alternatively: ATP + UTP + L-Glutamine + H2O <=> ADP + Orthophosphate + CTP + L-Glutamate (R00573, EC 6.3.4.2). Catalysed by CTP synthase: pyrG.
4. CTP <=> CDP. ATP + CDP <=> ADP + CTP (R00570, EC 2.7.4.6). Catalysed by nucleoside-diphosphate kinase: ndk.

## Reaction sequence 5 (genes listed for only part of it)
1. AMP => IMP. Reaction R00181. No gene is listed for this step.
2. IMP => Inosine. IMP + H2O <=> Inosine + Orthophosphate (R01126, EC 3.1.3.5). Catalysed by 5'/3'-nucleotidase: surE (RHE_CH01827); 5'-nucleotidase / UDP-sugar diphosphatase: RHE_CH03555.
3. From the substrate of step 1: AMP => Adenosine. AMP + H2O <=> Adenosine + Orthophosphate (R00183, EC 3.1.3.5). Catalysed by 5'/3'-nucleotidase: surE; 5'-nucleotidase / UDP-sugar diphosphatase: RHE_CH03555.
4. Adenosine => Inosine. Adenosine + H2O <=> Inosine + Ammonia (R01560, EC 3.5.4.4). Catalysed by adenosine deaminase: add (RHE_CH00197); purine-nucleoside/S-methyl-5'-thioadenosine phosphorylase / adenosine deaminase: RHE_CH03020.
5. Inosine <=> Hypoxanthine. Inosine + Orthophosphate <=> Hypoxanthine + alpha-D-Ribose 1-phosphate (R01863, EC 2.4.2.1). Catalysed by purine-nucleoside phosphorylase: deoD (RHE_CH00192); purine-nucleoside/S-methyl-5'-thioadenosine phosphorylase / adenosine deaminase: RHE_CH03020.
6. Hypoxanthine => Xanthine. Hypoxanthine + NAD+ + H2O <=> Xanthine + NADH + H+ (R01768, EC 1.17.1.4). Catalysed by xanthine dehydrogenase small subunit: xdhA (RHE_CH03124); xanthine dehydrogenase large subunit: xdhB (RHE_CH03125).
7. Xanthine => Urate. Xanthine + NAD+ + H2O <=> Urate + NADH + H+ (R02103, EC 1.17.1.4). Catalysed by xanthine dehydrogenase small subunit: xdhA; xanthine dehydrogenase large subunit: xdhB.

## Reaction sequence 6
1. IMP => N6-(1,2-Dicarboxyethyl)-AMP. GTP + IMP + L-Aspartate <=> GDP + Orthophosphate + N6-(1,2-Dicarboxyethyl)-AMP (R01135, EC 6.3.4.4). Catalysed by adenylosuccinate synthase: purA (RHE_CH03344).
2. N6-(1,2-Dicarboxyethyl)-AMP => AMP. N6-(1,2-Dicarboxyethyl)-AMP <=> Fumarate + AMP (R01083, EC 4.3.2.2). Catalysed by adenylosuccinate lyase: purB (RHE_CH02273).
3. AMP <=> ADP. ATP + AMP <=> 2 ADP (R00127, EC 2.7.4.3). Catalysed by adenylate kinase: adk (RHE_CH01696).
4. ADP <=> ATP. ATP + NDP <=> ADP + Nucleoside triphosphate (R00331, EC 2.7.4.6). Catalysed by nucleoside-diphosphate kinase: ndk.

## Reaction sequence 7
1. GMP => Guanosine. GMP + H2O <=> Guanosine + Orthophosphate (R01227, EC 3.1.3.5). Catalysed by 5'/3'-nucleotidase: surE; 5'-nucleotidase / UDP-sugar diphosphatase: RHE_CH03555.
2. Guanosine <=> Guanine. Guanosine + Orthophosphate <=> Guanine + alpha-D-Ribose 1-phosphate (R02147, EC 2.4.2.1). Catalysed by purine-nucleoside phosphorylase: deoD; purine-nucleoside/S-methyl-5'-thioadenosine phosphorylase / adenosine deaminase: RHE_CH03020.
3. Guanine => Xanthine. Guanine + H2O <=> Xanthine + Ammonia (R01676, EC 3.5.4.3). Catalysed by guanine deaminase: guaD (RHE_CH03130).
4. Xanthine => Urate. Reaction R02103 (xdhA, xdhB), as in step 7 of reaction sequence 5.

## Further reactions
AMP => Adenine. AMP + H2O <=> Adenine + D-Ribose 5-phosphate (R00182, EC 3.2.2.4). Catalysed by AMP nucleosidase: amn (RHE_CH01327).
Adenine <=> AMP. AMP + Diphosphate <=> Adenine + 5-Phospho-alpha-D-ribose 1-diphosphate (R00190, EC 2.4.2.7). Catalysed by adenine phosphoribosyltransferase: aptch (RHE_CH03035), RHE_PD00341.
Adenine => Hypoxanthine. Adenine + H2O <=> Hypoxanthine + Ammonia (R01244, EC 3.5.4.2). Catalysed by adenine deaminase: adeC1 (RHE_CH03094), adeC2 (RHE_CH03420).
Hypoxanthine => IMP. IMP + Diphosphate <=> Hypoxanthine + 5-Phospho-alpha-D-ribose 1-diphosphate (R01132, EC 2.4.2.8). Catalysed by hypoxanthine phosphoribosyltransferase: hpt (RHE_CH03800).
dGTP => Deoxyguanosine. dGTP + H2O <=> Deoxyguanosine + Triphosphate (R01856, EC 3.1.5.1). Catalysed by dGTPase: dgt (RHE_CH01817).
dGMP => Deoxyguanosine. dGMP + H2O <=> Deoxyguanosine + Orthophosphate (R01968, EC 3.1.3.5, 3.1.3.89). Catalysed by 5'/3'-nucleotidase: surE; 5'-nucleotidase: RHE_CH01403; 5'-nucleotidase / UDP-sugar diphosphatase: RHE_CH03555.
Deoxyguanosine <=> Guanine. Deoxyguanosine + Orthophosphate <=> Guanine + 2-Deoxy-D-ribose 1-phosphate (R01969, EC 2.4.2.1). Catalysed by purine-nucleoside phosphorylase: deoD.
Guanine => GMP. GMP + Diphosphate <=> Guanine + 5-Phospho-alpha-D-ribose 1-diphosphate (R01229, EC 2.4.2.22, 2.4.2.8). Catalysed by hypoxanthine phosphoribosyltransferase: hpt; xanthine phosphoribosyltransferase: gpt (RHE_CH01754).
dGMP <=> dGDP. ATP + dGMP <=> ADP + dGDP (R02090, EC 2.7.4.8). Catalysed by guanylate kinase: gmk2.
Cytosine => Uracil. Cytosine + H2O <=> Uracil + Ammonia (R00974, EC 3.5.4.1). Catalysed by cytosine/creatinine deaminase: codAch2 (RHE_CH02043), codAb (RHE_PB00107).
Uracil => UMP. UMP + Diphosphate <=> Uracil + 5-Phospho-alpha-D-ribose 1-diphosphate (R00966, EC 2.4.2.9). Catalysed by uracil phosphoribosyltransferase: upp (RHE_CH00196).
UMP => Uridine. UMP + H2O <=> Uridine + Orthophosphate (R00963, EC 3.1.3.5). Catalysed by 5'/3'-nucleotidase: surE; 5'-nucleotidase / UDP-sugar diphosphatase: RHE_CH03555.
CMP => Cytidine. CMP + H2O <=> Cytidine + Orthophosphate (R00511, EC 3.1.3.5). Catalysed by 5'/3'-nucleotidase: surE; 5'-nucleotidase / UDP-sugar diphosphatase: RHE_CH03555.
CMP <=> CDP. ATP + CMP <=> ADP + CDP (R00512, EC 2.7.4.25). Catalysed by CMP/dCMP kinase: cmk (RHE_CH00098).
Cytidine => Uridine. Cytidine + H2O <=> Uridine + Ammonia (R01878, EC 3.5.4.5). Catalysed by cytidine deaminase: cdd (RHE_CH00191).
dUMP => dUDP. ATP + dUMP <=> ADP + dUDP (R02098, EC 2.7.4.9). Catalysed by dTMP kinase: tmk.
dUMP => Deoxyuridine. dUMP + H2O <=> Deoxyuridine + Orthophosphate (R02102, EC 3.1.3.5, 3.1.3.89). Catalysed by 5'/3'-nucleotidase: surE; 5'-nucleotidase: RHE_CH01403; 5'-nucleotidase / UDP-sugar diphosphatase: RHE_CH03555.
Deoxyuridine => dUMP. ATP + Deoxyuridine <=> ADP + dUMP (R02099, EC 2.7.1.21). Catalysed by thymidine kinase: tdk (RHE_CH03084).
dCMP => Deoxycytidine. dCMP + H2O <=> Deoxycytidine + Orthophosphate (R01664, EC 3.1.3.5, 3.1.3.89). Catalysed by 5'/3'-nucleotidase: surE; 5'-nucleotidase: RHE_CH01403; 5'-nucleotidase / UDP-sugar diphosphatase: RHE_CH03555.
dCMP <=> dCDP. ATP + dCMP <=> ADP + dCDP (R01665, EC 2.7.4.25). Catalysed by CMP/dCMP kinase: cmk.
Deoxycytidine => Deoxyuridine. Deoxycytidine + H2O <=> Deoxyuridine + Ammonia (R02485, EC 3.5.4.5). Catalysed by cytidine deaminase: cdd.
dCTP => dUTP. dCTP + H2O <=> dUTP + Ammonia (R02325, EC 3.5.4.13). Catalysed by dCTP deaminase: dcd (RHE_CH00524).
dTMP => Thymidine. dTMP + H2O <=> Thymidine + Orthophosphate (R01569, EC 3.1.3.5, 3.1.3.89). Catalysed by 5'/3'-nucleotidase: surE; 5'-nucleotidase: RHE_CH01403; 5'-nucleotidase / UDP-sugar diphosphatase: RHE_CH03555.
Thymidine => dTMP. ATP + Thymidine <=> ADP + dTMP (R01567, EC 2.7.1.21). Catalysed by thymidine kinase: tdk.
Thymidine <=> Thymine. Thymidine + Orthophosphate <=> Thymine + 2-Deoxy-D-ribose 1-phosphate (R01570, EC 2.4.2.4). Catalysed by thymidine phosphorylase: deoA (RHE_CH00194).
dTTP => dTMP. dTTP + H2O <=> dTMP + Diphosphate (R11323, EC 3.6.1.9, 3.6.1.-). Catalysed by nucleoside triphosphate diphosphatase: mazG (RHE_CH01956); nucleoside triphosphate pyrophosphatase: RHE_CH00002, maf (RHE_CH00585).
Adenosine <=> Adenine. Adenosine + Orthophosphate <=> Adenine + alpha-D-Ribose 1-phosphate (R01561, EC 2.4.2.1). Catalysed by purine-nucleoside phosphorylase: deoD; purine-nucleoside/S-methyl-5'-thioadenosine phosphorylase / adenosine deaminase: RHE_CH03020.
Xanthine => Xanthosine 5'-phosphate. Xanthosine 5'-phosphate + Diphosphate <=> Xanthine + 5-Phospho-alpha-D-ribose 1-diphosphate (R02142, EC 2.4.2.22, 2.4.2.8). Catalysed by hypoxanthine phosphoribosyltransferase: hpt; xanthine phosphoribosyltransferase: gpt.
Xanthosine 5'-phosphate => Xanthosine. Xanthosine 5'-phosphate + H2O <=> Xanthosine + Orthophosphate (R02719, EC 3.1.3.5). Catalysed by 5'/3'-nucleotidase: surE; 5'-nucleotidase / UDP-sugar diphosphatase: RHE_CH03555.
Xanthosine <=> Xanthine. Xanthosine + Orthophosphate <=> Xanthine + alpha-D-Ribose 1-phosphate (R02297, EC 2.4.2.1). Catalysed by purine-nucleoside phosphorylase: deoD.
ATP => AMP. ATP + H2O <=> AMP + Diphosphate (R00087, EC 3.6.1.9). Catalysed by nucleoside triphosphate diphosphatase: mazG.
GTP => GMP. GTP + H2O <=> GMP + Diphosphate (R00426, EC 3.6.1.9). Catalysed by nucleoside triphosphate diphosphatase: mazG.
UTP => UMP. UTP + H2O <=> UMP + Diphosphate (R00662, EC 3.6.1.9, 3.6.1.-). Catalysed by nucleoside triphosphate diphosphatase: mazG; nucleoside triphosphate pyrophosphatase: RHE_CH00002, maf.
CTP => CMP. CTP + H2O <=> CMP + Diphosphate (R00515, EC 3.6.1.9, 3.6.1.-). Catalysed by nucleoside triphosphate diphosphatase: mazG; nucleoside triphosphate pyrophosphatase: RHE_CH00002, maf.
XTP => Xanthosine 5'-phosphate. XTP + H2O <=> Xanthosine 5'-phosphate + Diphosphate (R02720, EC 3.6.1.66). Catalysed by XTP/dITP diphosphohydrolase: RHE_CH00361.
dIDP <=> dITP. ATP + dIDP <=> ADP + dITP (R03530, EC 2.7.4.6). Catalysed by nucleoside-diphosphate kinase: ndk.
dITP => 2'-Deoxyinosine 5'-phosphate. dITP + H2O <=> 2'-Deoxyinosine 5'-phosphate + Diphosphate (R03531, EC 3.6.1.66). Catalysed by XTP/dITP diphosphohydrolase: RHE_CH00361.
2'-Deoxyinosine 5'-phosphate => Deoxyinosine. 2'-Deoxyinosine 5'-phosphate + H2O <=> Deoxyinosine + Orthophosphate (R12958, EC 3.1.3.5, 3.1.3.89). Catalysed by 5'/3'-nucleotidase: surE; 5'-nucleotidase: RHE_CH01403; 5'-nucleotidase / UDP-sugar diphosphatase: RHE_CH03555.
Deoxyinosine <=> Hypoxanthine. Deoxyinosine + Orthophosphate <=> Hypoxanthine + 2-Deoxy-D-ribose 1-phosphate (R02748, EC 2.4.2.1). Catalysed by purine-nucleoside phosphorylase: deoD.
IDP <=> ITP. ATP + IDP <=> ADP + ITP (R00722, EC 2.7.4.6). Catalysed by nucleoside-diphosphate kinase: ndk.
dAMP <=> dADP. ATP + dAMP <=> ADP + dADP (R01547, EC 2.7.4.3). Catalysed by adenylate kinase: adk.
dAMP => Deoxyadenosine. dAMP + H2O <=> Deoxyadenosine + Orthophosphate (R02088, EC 3.1.3.5, 3.1.3.89). Catalysed by 5'/3'-nucleotidase: surE; 5'-nucleotidase: RHE_CH01403; 5'-nucleotidase / UDP-sugar diphosphatase: RHE_CH03555.
Deoxyadenosine => Deoxyinosine. Deoxyadenosine + H2O <=> Deoxyinosine + Ammonia (R02556, EC 3.5.4.4). Catalysed by adenosine deaminase: add.
Deoxyadenosine <=> Adenine. Deoxyadenosine + Orthophosphate <=> Adenine + 2-Deoxy-D-ribose 1-phosphate (R02557, EC 2.4.2.1). Catalysed by purine-nucleoside phosphorylase: deoD.

The pathway described above: Nucleotide metabolism - Rhizobium etli CFN 42
KEGG pathway ret01232
Class: Pathway map

## Modules complete in this genome
Adenine ribonucleotide biosynthesis, IMP => ADP,ATP (M00049)
Guanine ribonucleotide biosynthesis, IMP => GDP,GTP (M00050)
Pyrimidine ribonucleotide biosynthesis, UMP => UDP/UTP,CDP/CTP (M00052)
Deoxyribonucleotide biosynthesis, ADP/GDP/CDP/UDP => dATP/dGTP/dCTP/dUTP (M00053)
Pyrimidine deoxyribonucleotide biosynthesis, UDP => dTTP (M00938)
Guanine ribonucleotide degradation, GMP => Urate (M00959)
Adenine ribonucleotide degradation, AMP => Urate (M00958)
